One subsystem of Path2Models BMID000000140359, a genome-scale metabolic model of Clostridium botulinum (strain Hall / ATCC 3502 / NCTC 13319 / Type A): 24 reactions and 27 genes.
The model assigns no subsystems; reactions are grouped by the KEGG pathway of their KEGG reaction, so a group may be only a fragment of its pathway. Arrows are two-way because the pipeline did not curate directions.

1. L-aspartate 1-carboxy-lyase (beta-alanine-forming), EC 4.1.1.11, 4.1.1.15
   H(+) + L-aspartate(1-) ⇌ CO(2) + beta-alanine zwitterion  (intracellular)
   Genes: CLC_1861 or CLC_0489 or MetaCyc_GIWX_460_MONOMER

2. (R)-Pantoate:beta-alanine ligase (AMP-forming), EC 6.3.2.1
   H(+) + diphosphate(3-) + AMP + (R)-pantothenate ⇌ beta-alanine zwitterion + ATP + (R)-pantoate  (intracellular)
   Genes: CLC_0490 or MetaCyc_GIWX_461_MONOMER

3. Pantothenate amidohydrolase, EC 3.5.1.22
   H2O + (R)-pantothenate ⇌ beta-alanine zwitterion + (R)-pantoate  (intracellular)
   Genes: CLC_0490

4. N-Carbamoyl-beta-alanine amidohydrolase, EC 3.5.1.6
   2 H(+) + H2O + N-carbamoyl-beta-alaninate ⇌ CO(2) + beta-alanine zwitterion + NH4(+)  (intracellular)

5. N-[(R)-4'-Phosphopantothenoyl]-L-cysteine carboxy-lyase, EC 4.1.1.36
   H(+) + N-[(R)-4-phosphonatopantothenoyl]-L-cysteinate ⇌ CO(2) + D-pantetheine 4'-phosphate  (intracellular)
   Genes: CLC_2367 or MetaCyc_GIWX_2331_MONOMER

6. pyruvate:pyruvate acetaldehydetransferase (decarboxylating), EC 2.2.1.6, 4.1.3.18
   H(+) + 2 pyruvate ⇌ CO(2) + 2-acetyllactate  (intracellular)

7. 2,3-Dihydroxy-3-methylbutanoate:NADP+ oxidoreductase (isomerizing), EC 1.1.1.86
   H(+) + 2-acetyllactate + NADPH ⇌ NADP(+) + 2,3-dihydroxy-3-methylbutanoate  (intracellular)

8. 2,3-Dihydroxy-3-methylbutanoate hydro-lyase, EC 4.2.1.9
   2,3-dihydroxy-3-methylbutanoate ⇌ H2O + 3-methyl-2-oxobutanoate  (intracellular)
   Genes: CLC_0350 or MetaCyc_GIWX_325_MONOMER

9. L-Valine:2-oxoglutarate aminotransferase, EC 2.6.1.42, 2.6.1.6
   3-methyl-2-oxobutanoate + L-glutamate ⇌ L-valine zwitterion + 2-oxoglutarate  (intracellular)
   Genes: CLC_2630 or MetaCyc_GIWX_2594_MONOMER

10. 5,10-Methylenetetrahydrofolate:3-methyl-2-oxobutanoate hydroxymethyltransferase, EC 2.1.2.11
   (6R)-5,10-methylenetetrahydrofolate + H2O + 3-methyl-2-oxobutanoate ⇌ (6S)-5,6,7,8-tetrahydrofolate + 2-dehydropantoate  (intracellular)
   Genes: CLC_0491 or MetaCyc_GIWX_462_MONOMER

11. (R)-Pantoate:NADP+ 2-oxidoreductase, EC 1.1.1.169
   H(+) + NADPH + 2-dehydropantoate ⇌ NADP(+) + (R)-pantoate  (intracellular)
   Genes: CLC_1213 or MetaCyc_GIWX_1183_MONOMER

12. 5,6-Dihydrouracil:NADP+ oxidoreductase, EC 1.3.1.1, 1.3.1.2
   H(+) + uracil + NADPH ⇌ NADP(+) + 5,6-dihydrouracil  (intracellular)
   Genes: MetaCyc_GIWX_2659_MONOMER

13. 5,6-Dihydrouracil amidohydrolase, EC 3.5.2.2
   H2O + 5,6-dihydrouracil ⇌ H(+) + N-carbamoyl-beta-alaninate  (intracellular)
   Genes: CLC_2783 or MetaCyc_GIWX_2746_MONOMER

14. 5,6-Dihydrouracil:NAD+ oxidoreductase, EC 1.3.1.1
   H(+) + NADH(2-) + uracil ⇌ 5,6-dihydrouracil + NAD(+)  (intracellular)
   Genes: MetaCyc_GIWX_2659_MONOMER

15. ATP:pantothenate 4'-phosphotransferase, EC 2.7.1.33, 2.7.1.34
   H(+) + D-pantetheine 4'-phosphate + ADP ⇌ pantetheine + ATP  (intracellular)
   Genes: CLC_3486

16. ATP:pantetheine-4'-phosphate adenylyltransferase, EC 2.7.7.3
   H(+) + ATP + D-pantetheine 4'-phosphate ⇌ diphosphate(3-) + 3'-dephospho-CoA(2-)  (intracellular)
   Genes: CLC_2348 or MetaCyc_GIWX_2312_MONOMER

17. ATP:dephospho-CoA 3'-phosphotransferase, EC 2.7.1.24
   H(+) + CoA + ADP ⇌ ATP + 3'-dephospho-CoA(2-)  (intracellular)
   Genes: CLC_2910 or MetaCyc_GIWX_2874_MONOMER

18. Dephospho-CoA nucleotidohydrolase, EC 3.6.1.9
   H2O + 3'-dephospho-CoA(2-) ⇌ 2 H(+) + AMP + D-pantetheine 4'-phosphate  (intracellular)
   Genes: CLC_2348

19. [Acyl-carrier-protein] 4'-pantetheine-phosphohydrolase, EC 3.1.4.14
   H2O + holo-[acyl-carrier protein] ⇌ apo-[acyl-carrier protein] + D-pantetheine 4'-phosphate  (intracellular)

20. CoA:apo-[acyl-carrier-protein] pantetheinephosphotransferase, EC 2.7.8.-, 2.7.8.7
   CoA + apo-[acyl-carrier protein] ⇌ adenosine 3',5'-bisphosphate + holo-[acyl-carrier protein]  (intracellular)
   Genes: CLC_3344 or CLC_2464 or MetaCyc_GIWX_3291_MONOMER

21. (R)-4'-Phosphopantothenate:L-cysteine ligase, EC 6.3.2.5
   H(+) + diphosphate(3-) + AMP + N-[(R)-4-phosphonatopantothenoyl]-L-cysteinate ⇌ ATP + (R)-4'-phosphopantothenate + L-cysteine zwitterion  (intracellular)
   Genes: CLC_2367

22. (R)-4'-Phosphopantothenate:L-cysteine ligase, EC 6.3.2.5
   (R)-4'-phosphopantothenate + L-cysteine zwitterion + CTP(3-) ⇌ H(+) + diphosphate(3-) + CMP + N-[(R)-4-phosphonatopantothenoyl]-L-cysteinate  (intracellular)
   Genes: CLC_2367 or MetaCyc_GIWX_2331_MONOMER

23. ATP:pantothenate 4'-phosphotransferase, EC 2.7.1.33
   H(+) + N-[(R)-4-phosphonatopantothenoyl]-L-cysteinate + ADP ⇌ ATP + N-[(R)-pantothenoyl]-L-cysteinate  (intracellular)
   Genes: CLC_3486

24. ATP:pantothenate 4'-phosphotransferase, EC 2.7.1.33
   H(+) + (R)-4'-phosphopantothenate + ADP ⇌ ATP + (R)-pantothenate  (intracellular)
   Genes: CLC_3486 or MetaCyc_GIWX_3427_MONOMER

Genes: CLC_2783, MetaCyc_GIWX_2746_MONOMER, CLC_2630, MetaCyc_GIWX_2594_MONOMER, CLC_0350, MetaCyc_GIWX_325_MONOMER, CLC_0490, MetaCyc_GIWX_461_MONOMER, CLC_1861, CLC_0489, MetaCyc_GIWX_460_MONOMER, CLC_2910, MetaCyc_GIWX_2874_MONOMER, CLC_3344, CLC_2464, MetaCyc_GIWX_3291_MONOMER, CLC_3486, CLC_2367, MetaCyc_GIWX_2331_MONOMER, MetaCyc_GIWX_3427_MONOMER, CLC_1213, MetaCyc_GIWX_1183_MONOMER, CLC_0491, MetaCyc_GIWX_462_MONOMER, CLC_2348, MetaCyc_GIWX_2312_MONOMER, MetaCyc_GIWX_2659_MONOMER

Subsystem: Pantothenate and CoA biosynthesis